Cardiolipin Biosynthesis CL(18:0/18:1(11Z)/22:5(7Z,10Z,13Z,16Z,19Z)/18:0) (SMP0093613, PW094634)

Organism: Rattus norvegicus
Category: Metabolite Pathway / Metabolic

Description:
Cardiolipin (CL) is an important component of the inner mitochondrial membrane where it constitutes about 20% of the total lipid composition. It is essential for the optimal function of numerous enzymes that are involved in mitochondrial energy metabolism (Wikipedia). Cardiolipin biosynthesis occurs mainly in the mitochondria, but there also exists an alternative synthesis route for CDP-diacylglycerol that takes place in the endoplasmic reticulum. This second route may supplement this pathway. All membrane-localized enzymes are coloured dark green in the image. First, dihydroxyacetone phosphate (or glycerone phosphate) from glycolysis is used by the cytosolic enzyme glycerol-3-phosphate dehydrogenase [NAD(+)] to synthesize sn-glycerol 3-phosphate. Second, the mitochondrial outer membrane enzyme glycerol-3-phosphate acyltransferase esterifies an acyl-group to the sn-1 position of sn-glycerol 3-phosphate to form 1-acyl-sn-glycerol 3-phosphate (lysophosphatidic acid or LPA). Third, the enzyme 1-acyl-sn-glycerol-3-phosphate acyltransferase converts LPA into phosphatidic acid (PA or 1,2-diacyl-sn-glycerol 3-phosphate) by esterifying an acyl-group to the sn-2 position of the glycerol backbone. PA is then transferred to the inner mitochondrial membrane to continue cardiolipin synthesis. Fourth, magnesium-dependent phosphatidate cytidylyltransferase catalyzes the conversion of PA into CDP-diacylglycerol. Fifth, CDP-diacylglycerol--glycerol-3-phosphate 3-phosphatidyltransferase synthesizes phosphatidylglycerophosphate (PGP). Sixth, phosphatidylglycerophosphatase and protein-tyrosine phosphatase dephosphorylates PGP to form phosphatidylglycerol (PG). Last, cardiolipin synthase catalyzes the synthesis of cardiolipin by transferring a phosphatidyl group from a second CDP-diacylglycerol to PG. It requires a divalent metal cation cofactor.

Proteins:
Phosphatidate cytidylyltransferase (Cds2, G3V8W2); Phosphatidylglycerophosphatase and protein-tyrosine phosphatase 1 (Ptpmt1, G3V7B6); CDP-diacylglycerol--glycerol-3-phosphate 3-phosphatidyltransferase (Pgs1, D4A5W8); Cardiolipin synthase (CMP-forming) (Crls1, Q5U2V5); Glycerol-3-phosphate dehydrogenase [NAD(+)] (Gpd1l, D3ZAP9); Glycerol-3-phosphate acyltransferase 2, mitochondrial (Gpat2, D3ZI76); 1-acylglycerol-3-phosphate O-acyltransferase 1

Metabolites:
CDP-DG(18:0/18:1(11Z)); CDP-DG(22:5(7Z,10Z,13Z,16Z,19Z)/18:0); CL(18:0/18:1(11Z)/22:5(7Z,10Z,13Z,16Z,19Z)/18:0); Coenzyme A; Cytidine monophosphate; Cytidine triphosphate; Dihydroxyacetone phosphate; Glycerol 3-phosphate; Hydrogen Ion; LPA(18:0/0:0); NAD; NADH; PA(18:0/18:1(11Z)); PG(18:0/18:1(11Z)); PGP(18:0/18:1(11Z)); Phosphate; Pyrophosphate; Stearoyl-CoA; Water; cis-Vaccenoyl-CoA

Reactions:
1. NADH + Dihydroxyacetone phosphate + Hydrogen Ion => NAD + Glycerol 3-phosphate; catalysed by Glycerol-3-phosphate dehydrogenase [NAD(+)], cytoplasmic (Gpd1l)
2. Stearoyl-CoA + Glycerol 3-phosphate => Coenzyme A + LPA(18:0/0:0); catalysed by Glycerol-3-phosphate acyltransferase 2, mitochondrial (Gpat2)
3. LPA(18:0/0:0) + cis-Vaccenoyl-CoA => Coenzyme A + PA(18:0/18:1(11Z)); catalysed by 1-acylglycerol-3-phosphate O-acyltransferase 1
4. Transport: PA(18:0/18:1(11Z)) [Mitochondrial Outer Membrane] => PA(18:0/18:1(11Z)) [Mitochondrial Inner Membrane]
5. Cytidine triphosphate + PA(18:0/18:1(11Z)) => CDP-DG(18:0/18:1(11Z)) + Pyrophosphate; catalysed by Phosphatidate cytidylyltransferase (Cds2); EC 2.7.7.41
6. CDP-DG(18:0/18:1(11Z)) + Glycerol 3-phosphate => Cytidine monophosphate + PGP(18:0/18:1(11Z)); catalysed by CDP-diacylglycerol--glycerol-3-phosphate 3-phosphatidyltransferase (Pgs1); EC 2.7.8.5
7. Water + PGP(18:0/18:1(11Z)) => PG(18:0/18:1(11Z)) + Phosphate; catalysed by Phosphatidylglycerophosphatase and protein-tyrosine phosphatase 1 (Ptpmt1)
8. CDP-DG(22:5(7Z,10Z,13Z,16Z,19Z)/18:0) + PG(18:0/18:1(11Z)) => Cytidine monophosphate + CL(18:0/18:1(11Z)/22:5(7Z,10Z,13Z,16Z,19Z)/18:0); catalysed by Cardiolipin synthase (CMP-forming) (Crls1)

Linked pathways:
Glycolysis via Dihydroxyacetone phosphate

References:
PMID 15057822, PMID 22673903, PMID 15489334, PMID 15632090